Nicotinate and nicotinamide metabolism in an organism or community that the file does not name
Subsystem of 2014_09_17_deadends (marichards/methanococcus), a genome-scale metabolic model of an organism or community that the file does not name. It holds 9 reactions and 6 genes.
The model file names no subsystems; reactions are grouped by the subsystem or pathway that their identifiers have in BiGG, VMH, KEGG or MetaCyc, so a group may be only a fragment of its pathway.

reaction | equation | compartment | EC | gene rule | PMID
rxn05117_c0: L-aspartate:NADP+ oxidoreductase (deaminating) | NADP + L-Aspartate → 2 H + NADPH + Iminoaspartate | cytosol | 1.4.1.21 | mmp0737 | -
rxn02988_c0: quinolinate synthase | Iminoaspartate + Glycerone-phosphate → H + 2 H2O + Phosphate + Quinolinate | cytosol | 2.5.1.72 | mmp1242 | -
rxn02402_c0: Nicotinate-nucleotide:pyrophosphate phosphoribosyltransferase | 2 H + Quinolinate + PRPP → CO2 + PPi + Nicotinate_ribonucleotide | cytosol | 2.4.2.19 | mmp0877 | -
rxn02155_c0: ATP:nicotinamide-nucleotide adenylyltransferase | ATP + Nicotinate_ribonucleotide → PPi + Deamido-NAD | cytosol | 2.7.7.1, 2.7.7.18 | unknown gene | -
rxn00138_c0: Deamino-NAD+:ammonia ligase (AMP-forming) | ATP + NH3 + Deamido-NAD → NAD + PPi + AMP | cytosol | 6.3.1.5, 6.3.5.1 | mmp1349 | -
rxn05119_c0: L-aspartate:NAD+ oxidoreductase (deaminating) | NAD + L-Aspartate → 2 H + NADH + Iminoaspartate | cytosol | 1.4.1.21 | mmp0737 | -
rxn00105_c0: ATP:nicotinamide-nucleotide adenylyltransferase | ATP + Nicotinamide_ribonucleotide ⇌ NAD + PPi | cytosol | 2.7.7.1, 2.7.7.18 | mmp1578 | -
rxn00077_c0: ATP:NAD+ 2'-phosphotransferase | NAD + ATP ⇌ NADP + ADP | cytosol | 2.7.1.23 | mmp1489 | -
rxn01265_c0: Nicotinate D-ribonucleotide:pyrophosphate phosphoribosyltransferase | H + Niacin + PRPP → PPi + Nicotinate_ribonucleotide | cytosol | 2.4.2.11 | unknown gene | -